Lactobacillus plantarum strain O2T60C (Tjmoutinho/Lactobacillus): Amino sugar and nucleotide sugar metabolism
Organism: Lactiplantibacillus plantarum
16 reactions and 18 genes.
The model file names no subsystems; reactions are grouped by the subsystem or pathway that their identifiers have in BiGG, VMH, KEGG or MetaCyc, so a group may be only a fragment of its pathway.

1. N-Acetylneuraminate pyruvate-lyase (N-acetyl-D-mannosamine-forming) (rxn01322_c), EC 2.7.1.59, 4.1.3.3, 4.2.1.66
   Neu5Ac <-> Pyruvate + N-Acetyl-D-mannosamine  (cytosol)
   Genes: 1590_._479_._peg_._390 or 1590_._479_._peg_._390

2. ATP:N-acyl-D-mannosamine 6-phosphotransferase (rxn01951_c), EC 2.7.1.60
   ATP + N-Acetyl-D-mannosamine <-> ADP + H+ + N-Acetylmannosamine 6-phosphate  (cytosol)
   Genes: 1590_._479_._peg_._21 or 1590_._479_._peg_._389

3. N-Acetyl-D-glucosamine 6-phosphate 2-epimerase (rxn01506_c), EC 5.1.3.9
   N-Acetyl-D-glucosamine 6-phosphate <-> N-Acetylmannosamine 6-phosphate  (cytosol)
   Genes: 1590_._479_._peg_._391

4. ATP:L-arabinose 1-phosphotransferase (rxn01287_c), EC 2.7.1.46
   ATP + L-Arabinose <-> ADP + H+ + beta-L-Arabinose 1-phosphate  (cytosol)
   Genes: 1590_._479_._peg_._415

5. CDP-3,6-dideoxy-D-glucose 2-epimerase (rxn02975_c), EC 5.1.3.10
   CDPparatose <-> CDPtyvelose  (cytosol)
   Genes: 1590_._479_._peg_._2444

6. N-Acetyl-D-glucosamine-6-phosphate amidohydrolase (rxn01484_c), EC 3.5.1.25
   H2O + N-Acetyl-D-glucosamine 6-phosphate <-> Acetate + D-Glucosamine phosphate  (cytosol)
   Genes: 1590_._479_._peg_._1891

7. D-glucosamine-6-phosphate aminohydrolase (ketol isomerizing) (rxn00552_c), EC 3.5.99.6
   H2O + D-Glucosamine phosphate -> NH3 + D-fructose-6-phosphate  (cytosol)
   Genes: 1590_._479_._peg_._1760

8. D-Glucosamine 1-phosphate 1,6-phosphomutase (rxn01485_c), EC 5.4.2.10
   D-Glucosamine1-phosphate <-> D-Glucosamine phosphate  (cytosol)
   Genes: 1590_._479_._peg_._1232

9. UDP-N-acetylmuramate:NADP+ oxidoreductase (rxn02285_c), EC 1.1.1.158, 1.3.1.98
   NADP + UDP-MurNAc <-> NADPH + H+ + UDP-N-acetylglucosamine enolpyruvate  (cytosol)
   Genes: 1590_._479_._peg_._1226

10. Phosphoenolpyruvate:UDP-N-acetyl-D-glucosamine 1-carboxyvinyl-transferase (rxn00461_c), EC 2.5.1.7
   UDP-N-acetylglucosamine + Phosphoenolpyruvate <-> Phosphate + UDP-N-acetylglucosamine enolpyruvate  (cytosol)
   Genes: 1590_._479_._peg_._1443 or 1590_._479_._peg_._902

11. Acetyl-CoA:D-glucosamine-1-phosphate N-acetyltransferase (rxn03638_c), EC 2.3.1.157
   Acetyl-CoA + D-Glucosamine1-phosphate -> CoA + H+ + N-Acetyl-D-glucosamine1-phosphate  (cytosol)
   Genes: 1590_._479_._peg_._884 and 1590_._479_._peg_._884

12. UTP:N-acetyl-alpha-D-glucosamine-1-phosphate uridylyltransferase (rxn00293_c), EC 2.7.7.23
   UTP + N-Acetyl-D-glucosamine1-phosphate <-> PPi + UDP-N-acetylglucosamine  (cytosol)
   Genes: (1590_._479_._peg_._884 and 1590_._479_._peg_._884) or 1590_._479_._peg_._1807

13. UDP-N-acetyl-D-glucosamine 2-epimerase (rxn00292_c), EC 3.2.1.183, 5.1.3.14
   H2O + UDP-N-acetylglucosamine -> UDP + N-Acetyl-D-mannosamine  (cytosol)
   Genes: 1590_._479_._peg_._2444

14. UDP-N-acetyl-D-glucosamine 4-epimerase (rxn00295_c), EC 5.1.3.2, 5.1.3.7
   UDP-N-acetylglucosamine <-> UDP-N-acetyl-D-galactosamine  (cytosol)
   Genes: 1590_._479_._peg_._1961 or 1590_._479_._peg_._336 or 1590_._479_._peg_._668

15. UDP-N-acetyl-D-glucosamine 2-epimerase (rxn00297_c), EC 5.1.3.14
   UDP-N-acetylglucosamine <-> UDP-N-acetyl-D-mannosamine  (cytosol)
   Genes: 1590_._479_._peg_._2444

16. ATP:D-galacturonate 1-phosphotransferase (rxn01455_c), EC 2.7.1.44
   ATP + D-Galacturonate <-> ADP + H+ + D-Galacturonate 1-phosphate  (cytosol)
   Genes: 1590_._479_._peg_._1652

Genes: 1590_._479_._peg_._390, 1590_._479_._peg_._415, 1590_._479_._peg_._2444, 1590_._479_._peg_._1961, 1590_._479_._peg_._336, 1590_._479_._peg_._668, 1590_._479_._peg_._1891, 1590_._479_._peg_._21, 1590_._479_._peg_._389, 1590_._479_._peg_._1760, 1590_._479_._peg_._391, 1590_._479_._peg_._1226, 1590_._479_._peg_._1443, 1590_._479_._peg_._902, 1590_._479_._peg_._884, 1590_._479_._peg_._1652, 1590_._479_._peg_._1232, 1590_._479_._peg_._1807